Path2Models BMID000000141831: Glycosphingolipid biosynthesis - ganglio series
Organism: Saccharophagus degradans (strain 2-40 / ATCC 43961 / DSM 17024)
2 reactions and 2 genes.
The model assigns no subsystems; reactions are grouped by the KEGG pathway of their KEGG reaction, so a group may be only a fragment of its pathway. Arrows are two-way because the pipeline did not curate directions.

reaction | equation | compartment | EC | gene rule | PMID
MNXR56880_i: (N-Acetylneuraminyl)-galactosylglucosylceramide N-acetylgalactosaminyltransferase | H(+) + UDP + beta-D-GalNAc-(1->4)-[alpha-Neu5Ac-(2->3)]-beta-D-Gal-(1->4)-beta-D-Glc-(1<->1')-Cer <=> UDP-N-acetyl-alpha-D-galactosamine + alpha-N-acetylneuraminyl-(2->3)-alpha-D-galactosyl-(1->4)-beta-D-glucosyl-(1<->1)-ceramide | intracellular | 2.4.1.165, 2.4.1.92 | SDE_RS15910 [Sde_3037] or SDE_RS17120 [Sde_3271] | -
MNXR59672_i: N-Acetyl-D-galactosaminyl-(N-acetylneuraminyl)-D-galactosyl-D- glucosylceramide N-acetylhexosaminohydrolase | H2O + beta-D-GalNAc-(1->4)-[alpha-Neu5Ac-(2->3)]-beta-D-Gal-(1->4)-beta-D-Glc-(1<->1')-Cer <=> N-acetyl-D-galactosamine + alpha-N-acetylneuraminyl-(2->3)-alpha-D-galactosyl-(1->4)-beta-D-glucosyl-(1<->1)-ceramide | intracellular | 3.2.1.52 | SDE_RS15910 [Sde_3037] or SDE_RS17120 [Sde_3271] | -